One subsystem of Lactobacillus saniviri JCM 17471 = DSM 24301 (Tjmoutinho/Lactobacillus), a genome-scale metabolic model of Lacticaseibacillus saniviri JCM 17471 = DSM 24301: 3 reactions and 1 gene.
The model file names no subsystems; reactions are grouped by the subsystem or pathway that their identifiers have in BiGG, VMH, KEGG or MetaCyc, so a group may be only a fragment of its pathway.

reaction | equation | compartment | EC | gene rule | PMID
rxn07875 | H2O + NAD + Geranial <=> NADH + 2 H+ + Geranic acid | cytosol | 1.2.1.-, 1.2.1.86 | 1293598_._3_._peg_._2445 | -
rxn07876 | H2O + NAD + (R)-(+)-Citronellal <=> NADH + 2 H+ + Citronellate | cytosol | 1.2.1.- | 1293598_._3_._peg_._2445 | -
rxn07885 | H2O + NAD + (S)-(-)-Citronellal <=> NADH + 2 H+ + Citronellate | cytosol | 1.2.1.- | 1293598_._3_._peg_._2445 | -

Subsystem: Geraniol degradation